One subsystem of SRR9220356.asm1 (Gibbons-Lab/2021_microbiome_course_data), a genome-scale metabolic model of an organism or community that the file does not name: 5 reactions and 2 genes.
The model file names no subsystems; reactions are grouped by the subsystem or pathway that their identifiers have in BiGG, VMH, KEGG or MetaCyc, so a group may be only a fragment of its pathway.

1. Cadmium  Cd2  transport out via proton antiport  cytosolexternal
   Cadmium [cytosol] + H+ [periplasm] -> Cadmium [extracellular space] + H+ [cytosol]
   Genes: k141_98_40

2. Cadmium  Cd2  transport out via proton antiport  periplasmexternal
   Cadmium [periplasm] + H+ [periplasm] -> Cadmium [extracellular space] + H+ [cytosol]
   Genes: k141_98_40

3. Copper  Cu2  transport out via proton antiport  periplasm
   Copper [cytosol] + H+ [periplasm] + Potassium [periplasm] -> Copper [periplasm] + H+ [cytosol] + Potassium [cytosol]
   Genes: k141_98_215

4. Zinc  Zn2  transport out via proton antiport  cytosolexternal
   H+ [periplasm] + Zinc [cytosol] -> H+ [cytosol] + Zinc [extracellular space]
   Genes: k141_98_40

5. Zinc  Zn2  transport out via proton antiport  periplasmexternal
   H+ [periplasm] + Zinc [periplasm] -> H+ [cytosol] + Zinc [extracellular space]
   Genes: k141_98_40

Subsystem: Heavy Metal Tolerance